MAG9 (Sahak212/metabolic_models): 1,5-anhydrofructose degradation
Organism: an organism or community that the file does not name
4 reactions and 1 gene.

reaction | equation | compartment | EC | gene rule | PMID
D-glucose-6-phosphate aldose-ketose-isomerase | D-glucose-6-phosphate <=> D-fructose-6-phosphate | cytosol | 5.3.1.9 | contig_201_pilon_pilon_183380_184387 | -
beta-D-Glucose 6-phosphate ketol-isomerase | beta-D-Glucose 6-phosphate <=> D-fructose-6-phosphate | cytosol | 5.3.1.9 | contig_201_pilon_pilon_183380_184387 | -
alpha-D-Glucose 6-phosphate ketol-isomerase | D-glucose-6-phosphate <=> beta-D-Glucose 6-phosphate | cytosol | 5.3.1.9 | contig_201_pilon_pilon_183380_184387 | -
alpha-D-Glucose 6-phosphate ketol-isomerase | 6-O-phosphonato-alpha-D-glucopyranose <=> 6-O-phosphonato-beta-D-fructofuranose | cytosol | 5.3.1.9 | contig_201_pilon_pilon_183380_184387 | -